One subsystem of EMBL GEMs Oceanobacillus caeni HM6, a genome-scale metabolic model of Oceanobacillus caeni HM6: 3 reactions and 6 genes.
The model file names no subsystems; reactions are grouped by the subsystem or pathway that their identifiers have in BiGG, VMH, KEGG or MetaCyc, so a group may be only a fragment of its pathway.

1. Acetyl-CoA synthase (propionate), EC 6.2.1.17
   ATP + CoA + Propionate (n-C3:0) → AMP + Propanoyl-CoA + Diphosphate  (cytosol)
   Genes: WP_060667629.1 or WP_060668656.1

2. Propionyl-CoA carboxylase, EC 6.4.1.3
   ATP + Bicarbonate + Propanoyl-CoA → ADP + H+ + (S)-Methylmalonyl-CoA + Phosphate  (cytosol)
   Genes: WP_047183880.1 or WP_060669181.1 or (WP_047183880.1 and WP_047184880.1)

3. (S)-Methylmalonate semialdehyde:NAD+ oxidoreductase (CoA-propanoylating), EC 1.2.1.27
   CoA + NAD+ + (S)-Methylmalonate semialdehyde → CO2 + NADH + Propanoyl-CoA  (cytosol)
   Genes: WP_060668048.1

Subsystem: Propanoate metabolism